AraGEM3 (AsaLap/PlantGEMs): Cysteine metabolism
Organism: Arabidopsis thaliana
12 reactions and 20 genes.

1. serine O-acetyltransferase, putative (R00586_c), EC 2.3.1.30
   L-Serine_c + Acetyl-CoA → O-Acetyl-L-serine + CoA_c  (cytosol)
   Genes: SERAT2;1 [AT1G55920] or SERAT1;1 [AT5G56760]

2. pyridoxal-5'-phosphate-dependent enzyme, beta family protein (R00897_c), EC 2.5.1.65
   O-Acetyl-L-serine + Hydrogen sulfide_c → L-Cysteine + Acetate_c  (cytosol)

3. cystathionine beta-lyase, chloroplast / beta-cystathionase / cysteine lyase (CBL) (R00782_c), EC 4.4.1.1
   L-Cysteine + H2O_c → Hydrogen sulfide_c + Pyruvate_c + NH3_c  (cytosol)

4. tRNA synthetase class I (C) family protein (R03650_c), EC 6.1.1.16
   ATP_c + L-Cysteine + tRNA(Cys)_c → AMP_c + Pyrophosphate_c + L-Cysteinyl-tRNA(Cys)_c  (cytosol)
   Genes: SYCO ARATH [AT2G31170] or AT3G56300 or AT5G38830

5. pyridoxal-5'-phosphate-dependent enzyme, beta family protein (R03132_c), EC 2.5.1.47, 2.5.1.48
   O-Acetyl-L-serine + Thiosulfate → S-Sulfo-L-cysteine + Acetate_c  (cytosol)
   Genes: AT1G55880 or OASB [AT2G43750] or MTO1 [AT3G01120] or CS26 [AT3G03630] or CYSD1 [AT3G04940] or OASA2 [AT3G22460] or CYSC1 [AT3G61440] or DES1 [AT5G28030]

6. pyridoxal-5'-phosphate-dependent enzyme, beta family protein (R04859_c), EC 2.5.1.49
   O-Acetyl-L-serine + Thiosulfate + Thioredoxin + H+_c → L-Cysteine + Sulfite + Oxidized thioredoxin + Acetate_c  (cytosol)

7. cystathionine beta-lyase, chloroplast / beta-cystathionase / cysteine lyase (CBL) (R02408_c), EC 4.4.1.1
   L-Cystine + H2O_c → Pyruvate_c + NH3_c + Thiocysteine  (cytosol)

8. steroid sulfotransferase, putative (R02435_c), EC 2.8.2.-
   2-Aminoacrylate + 3'-Phosphoadenylyl sulfate → L-Cysteate + Adenosine 3',5'-bisphosphate  (cytosol)
   Genes: SOT12 [AT2G03760]

9. aspartate aminotransferase, cytoplasmic isozyme 2 / transaminase A (ASP4) (R02433_c), EC 2.6.1.1
   L-Cysteate + 2-Oxoglutarate_c ⇌ 3-Sulfopyruvate + Glutamate  (cytosol)
   Genes: ASP4 [AT1G62800] or ASP1 [AT2G30970] or ASP5 [AT4G31990] or ASP3 [AT5G11520] or ASP2 [AT5G19550]

10. aspartate aminotransferase, cytoplasmic isozyme 2 / transaminase A (ASP4) (R00896_c), EC 2.6.1.1
   Mercaptopyruvate + Glutamate → L-Cysteine + 2-Oxoglutarate_c  (cytosol)
   Genes: ASP4 [AT1G62800] or ASP1 [AT2G30970] or ASP5 [AT4G31990] or ASP3 [AT5G11520] or ASP2 [AT5G19550]

11. aspartate aminotransferase, cytoplasmic isozyme 2 / transaminase A (ASP4) (R02619_c), EC 2.6.1.1
   3-Sulfino-L-alanine + 2-Oxoglutarate_c → 3-Sulfinylpyruvate + Glutamate  (cytosol)
   Genes: ASP4 [AT1G62800] or ASP1 [AT2G30970] or ASP5 [AT4G31990] or ASP3 [AT5G11520] or ASP2 [AT5G19550]

12. L-lactate dehydrogenase, putative (R03104_c), EC 1.1.1.27
   Mercaptopyruvate + NADH → 3-Mercaptolactate + NAD+  (cytosol)
   Genes: AT4G17260